Cardiolipin Biosynthesis CL(16:0/20:4(5Z,8Z,11Z,14Z)/20:4(5Z,8Z,11Z,14Z)/16:0) (SMP0068774, PW069787)

Organism: Mus musculus
Category: Metabolic

Description:
Cardiolipin (CL) is an important component of the inner mitochondrial membrane where it constitutes about 20% of the total lipid composition. It is essential for the optimal function of numerous enzymes that are involved in mitochondrial energy metabolism (Wikipedia). Cardiolipin biosynthesis occurs mainly in the mitochondria, but there also exists an alternative synthesis route for CDP-diacylglycerol that takes place in the endoplasmic reticulum. This second route may supplement this pathway. All membrane-localized enzymes are coloured dark green in the image. First, dihydroxyacetone phosphate (or glycerone phosphate) from glycolysis is used by the cytosolic enzyme glycerol-3-phosphate dehydrogenase [NAD(+)] to synthesize sn-glycerol 3-phosphate. Second, the mitochondrial outer membrane enzyme glycerol-3-phosphate acyltransferase esterifies an acyl-group to the sn-1 position of sn-glycerol 3-phosphate to form 1-acyl-sn-glycerol 3-phosphate (lysophosphatidic acid or LPA). Third, the enzyme 1-acyl-sn-glycerol-3-phosphate acyltransferase converts LPA into phosphatidic acid (PA or 1,2-diacyl-sn-glycerol 3-phosphate) by esterifying an acyl-group to the sn-2 position of the glycerol backbone. PA is then transferred to the inner mitochondrial membrane to continue cardiolipin synthesis. Fourth, magnesium-dependent phosphatidate cytidylyltransferase catalyzes the conversion of PA into CDP-diacylglycerol. Fifth, CDP-diacylglycerol--glycerol-3-phosphate 3-phosphatidyltransferase synthesizes phosphatidylglycerophosphate (PGP). Sixth, phosphatidylglycerophosphatase and protein-tyrosine phosphatase dephosphorylates PGP to form phosphatidylglycerol (PG). Last, cardiolipin synthase catalyzes the synthesis of cardiolipin by transferring a phosphatidyl group from a second CDP-diacylglycerol to PG. It requires a divalent metal cation cofactor.

Reactions and transport:
1. NADH + Dihydroxyacetone phosphate + Hydrogen Ion => NAD + Glycerol 3-phosphate; catalyst: Glycerol-3-phosphate dehydrogenase [NAD(+)], cytoplasmic (Gpd1)
2. Palmityl-CoA + Glycerol 3-phosphate => Coenzyme A + LPA(16:0/0:0); catalyst: Glycerol-3-phosphate acyltransferase 1, mitochondrial (Gpam)
3. Arachidonyl-CoA + LPA(16:0/0:0) => Coenzyme A + PA(16:0/20:4(5Z,8Z,11Z,14Z)); catalyst: 1-acyl-sn-glycerol-3-phosphate acyltransferase epsilon (Agpat5)
4. Transport: PA(16:0/20:4(5Z,8Z,11Z,14Z)) [Mitochondrial Outer Membrane] => PA(16:0/20:4(5Z,8Z,11Z,14Z)) [Mitochondrial Inner Membrane]
5. Cytidine triphosphate + PA(16:0/20:4(5Z,8Z,11Z,14Z)) => CDP-DG(16:0/20:4(5Z,8Z,11Z,14Z)) + Pyrophosphate; catalyst: Phosphatidate cytidylyltransferase 2 (Cds2); EC 2.7.7.41
6. CDP-DG(16:0/20:4(5Z,8Z,11Z,14Z)) + Glycerol 3-phosphate => Cytidine monophosphate + PGP(16:0/20:4(5Z,8Z,11Z,14Z)); catalyst: CDP-diacylglycerol--glycerol-3-phosphate 3-phosphatidyltransferase, mitochondrial (Pgs1); EC 2.7.8.5
7. Water + PGP(16:0/20:4(5Z,8Z,11Z,14Z)) => PG(16:0/20:4(5Z,8Z,11Z,14Z)) + Phosphate; catalyst: Phosphatidylglycerophosphatase and protein-tyrosine phosphatase 1 (Ptpmt1)
8. PG(16:0/20:4(5Z,8Z,11Z,14Z)) + CDP-DG(20:4(5Z,8Z,11Z,14Z)/16:0) => Cytidine monophosphate + CL(16:0/20:4(5Z,8Z,11Z,14Z)/20:4(5Z,8Z,11Z,14Z)/16:0); catalyst: Cardiolipin synthase (CMP-forming) (Crls1)

Linked pathways:
Glycolysis via Dihydroxyacetone phosphate

Proteins:
Glycerol-3-phosphate acyltransferase 1, mitochondrial (Gpam, Q61586); Phosphatidylglycerophosphatase and protein-tyrosine phosphatase 1 (Ptpmt1, Q66GT5); CDP-diacylglycerol--glycerol-3-phosphate 3-phosphatidyltransferase, mitochondrial (Pgs1, Q8BHF7); Phosphatidate cytidylyltransferase 2 (Cds2, Q99L43); 1-acyl-sn-glycerol-3-phosphate acyltransferase epsilon (Agpat5, Q9D1E8); Cardiolipin synthase (CMP-forming) (Crls1, Q80ZM8); Glycerol-3-phosphate dehydrogenase [NAD(+)], cytoplasmic (Gpd1, P13707)

Metabolites:
Arachidonyl-CoA; CDP-DG(16:0/20:4(5Z,8Z,11Z,14Z)); CDP-DG(20:4(5Z,8Z,11Z,14Z)/16:0); CL(16:0/20:4(5Z,8Z,11Z,14Z)/20:4(5Z,8Z,11Z,14Z)/16:0); Coenzyme A; Cytidine monophosphate; Cytidine triphosphate; Dihydroxyacetone phosphate; Glycerol 3-phosphate; Hydrogen Ion; LPA(16:0/0:0); NAD; NADH; PA(16:0/20:4(5Z,8Z,11Z,14Z)); PG(16:0/20:4(5Z,8Z,11Z,14Z)); PGP(16:0/20:4(5Z,8Z,11Z,14Z)); Palmityl-CoA; Phosphate; Pyrophosphate; Water